Pathway: Penicillin and cephalosporin biosynthesis - Sinorhizobium sp. RAC02
KEGG pathway six00311
Organism: Sinorhizobium sp. RAC02 (Prokaryotes > Bacteria > Alphaproteobacteria > Sinorhizobium)
Genes are placed on KEGG's reference pathway by orthology. The organism may not use every step.
Class: Metabolism > Biosynthesis of other secondary metabolites

Penicillins (Penams) and cephalosporins (cephems) are beta-lactam antibiotics containing 6-aminopenicillanate (6-APA) and 7-aminocephalosporanate (7-ACA) nuclei, respectively. 6-APA and 7-ACA are key intermediates for a variety of semisynthetic penicillin and cephalosporin derivatives. Penicillins are produced only by fungi, while cephalosporins (including cephamycins) are produced by fungi and bacteria. Both antibiotics are synthesized from L-2-aminoadipate, L-cysteine and L-valine through a common pathway. It starts with the condensation of these three amino acids by the non-ribosomal peptide synthetase to form the tripeptide delta-(L-2-aminoadipyl)-L-cysteinyl-D-valine (ACV). The linear ACV tripeptide is then converted to bicyclic isopenicillin N by isopenicillin N synthase, in which the beta-lactam ring is formed. Isopenicillin N is the branch point of penicillin and cephalosporin pathways.

## Reactions
Penicillin => Penicilloic acid. Penicillin + H2O <=> Penicilloic acid (R06363, EC 3.5.2.6). Catalysed by beta-lactamase class A: BSY16_274, BSY16_1777.

## Other genes on the map
BSY16_5532: acyl-coenzyme A:6-aminopenicillanic acid acyl-transferase family protein [K19200]
